One subsystem of Path2Models BMID000000141864, a genome-scale metabolic model of Maricaulis maris (strain MCS10): 1 reaction and 1 gene.
The model assigns no subsystems; reactions are grouped by the KEGG pathway of their KEGG reaction, so a group may be only a fragment of its pathway. Arrows are two-way because the pipeline did not curate directions.

1. GDPmannose:dolichyl-phosphate O-beta-D-mannosyltransferase, EC 2.4.1.83
   H(+) + GDP-alpha-D-mannose + Dolichyl phosphate <-> Dolichyl phosphate D-mannose + GDP(2-)  (intracellular)
   Genes: Mmar10_0011

Subsystem: N-Glycan biosynthesis